Nicotinate and nicotinamide metabolism in an organism or community that the file does not name
Subsystem of bin18.mdl (vicru93/Community-scale-metabolic-modelling-in-AD), a genome-scale metabolic model of an organism or community that the file does not name. It holds 15 reactions and 23 genes.
The model file names no subsystems; reactions are grouped by the subsystem or pathway that their identifiers have in BiGG, VMH, KEGG or MetaCyc, so a group may be only a fragment of its pathway.

1. Nicotinamide ribonucleotide phosphohydrolase, EC 3.1.3.5
   H2O + Nicotinamide ribonucleotide → Phosphate + N-Ribosylnicotinamide  (cytosol)
   Genes: bin18.fa_assembly.RAST.CDS.46 and bin18.fa_assembly.RAST.CDS.1321_mRNA and bin18.fa_assembly.RAST.CDS.46_mRNA and bin18.fa_assembly.RAST.CDS.1321

2. N-Ribosylnicotinamide:orthophosphate ribosyltransferase, EC 2.4.2.1
   Phosphate + N-Ribosylnicotinamide ⇌ H+ + Nicotinamide + Ribose 1-phosphate  (cytosol)
   Genes: bin18.fa_assembly.RAST.CDS.1910_mRNA and bin18.fa_assembly.RAST.CDS.947 and bin18.fa_assembly.RAST.CDS.1910 and bin18.fa_assembly.RAST.CDS.947_mRNA

3. Nicotinate D-ribonucleoside:orthophosphate ribosyltransferase, EC 2.4.2.1
   Phosphate + Nicotinate D-ribonucleoside ⇌ H+ + Niacin + Ribose 1-phosphate  (cytosol)
   Genes: bin18.fa_assembly.RAST.CDS.1910_mRNA and bin18.fa_assembly.RAST.CDS.947 and bin18.fa_assembly.RAST.CDS.1910 and bin18.fa_assembly.RAST.CDS.947_mRNA

4. Nicotinate D-ribonucleotide:diphosphate phosphoribosyltransferase, EC 2.4.2.11
   PRPP + Niacin → PPi + Nicotinate ribonucleotide  (cytosol)

5. Nicotinate D-ribonucleotide phosphohydrolase, EC 3.1.3.5
   H2O + Nicotinate ribonucleotide → Phosphate + Nicotinate D-ribonucleoside  (cytosol)
   Genes: bin18.fa_assembly.RAST.CDS.46 and bin18.fa_assembly.RAST.CDS.1321_mRNA and bin18.fa_assembly.RAST.CDS.46_mRNA and bin18.fa_assembly.RAST.CDS.1321

6. Nicotinamide-D-ribonucleotide amidohydrolase, EC 3.5.1.42
   H2O + Nicotinamide ribonucleotide ⇌ NH3 + Nicotinate ribonucleotide  (cytosol)
   Genes: bin18.fa_assembly.RAST.CDS.199

7. ATP:nicotinamide-nucleotide adenylyltransferase, EC 2.7.7.18, 2.7.7.1
   ATP + Nicotinate ribonucleotide ⇌ PPi + Deamido-NAD  (cytosol)
   Genes: bin18.fa_assembly.RAST.CDS.1240_mRNA and bin18.fa_assembly.RAST.CDS.1240

8. Deamido-NAD+:L-glutamine amido-ligase (AMP-forming), EC 6.3.5.1
   H2O + ATP + L-Glutamine + Deamido-NAD → NAD + PPi + AMP + L-Glutamate + 2 H+  (cytosol)
   Genes: bin18.fa_assembly.RAST.CDS.1912 and bin18.fa_assembly.RAST.CDS.1186

9. deamido-NAD+:ammonia ligase (AMP-forming), EC 6.3.1.5, 6.3.5.1
   ATP + NH3 + Deamido-NAD → NAD + PPi + AMP + 2 H+  (cytosol)
   Genes: bin18.fa_assembly.RAST.CDS.1912 and bin18.fa_assembly.RAST.CDS.1186

10. ATP:nicotinamide-nucleotide adenylyltransferase, EC 2.7.7.18, 2.7.7.1
   ATP + Nicotinamide ribonucleotide → NAD + PPi  (cytosol)
   Genes: bin18.fa_assembly.RAST.CDS.1240_mRNA and bin18.fa_assembly.RAST.CDS.1240

11. ATP:NAD+ 2'-phosphotransferase, EC 2.7.1.23
   ATP + NAD ⇌ NADP + ADP + H+  (cytosol)
   Genes: bin18.fa_assembly.RAST.CDS.273 and bin18.fa_assembly.RAST.CDS.273_mRNA

12. L-aspartate:oxygen oxidoreductase, EC 1.4.3.16
   O2 + L-Aspartate → H2O2 + H+ + Iminoaspartate  (cytosol)
   Genes: bin18.fa_assembly.RAST.CDS.91 and bin18.fa_assembly.RAST.CDS.91_mRNA

13. glycerone phosphate:iminosuccinate alkyltransferase (cyclizing), EC 2.5.1.72
   Glycerone-phosphate + Iminoaspartate → 2 H2O + Phosphate + Quinolinate  (cytosol)
   Genes: bin18.fa_assembly.RAST.CDS.1275_mRNA and bin18.fa_assembly.RAST.CDS.1275 and bin18.fa_assembly.RAST.CDS.483 and bin18.fa_assembly.RAST.CDS.483_mRNA

14. Nicotinate-nucleotide:pyrophosphate phosphoribosyltransferase (carboxylating), EC 2.4.2.19
   H+ + PRPP + Quinolinate → CO2 + PPi + Nicotinate ribonucleotide  (cytosol)
   Genes: bin18.fa_assembly.RAST.CDS.90_mRNA and bin18.fa_assembly.RAST.CDS.90

15. L-aspartate:NADP+ oxidoreductase (deaminating), EC 1.4.1.21
   NADP + L-Aspartate → NADPH + 2 H+ + Iminoaspartate  (cytosol)